216816.0 (lanl/friendlyNets): Purine metabolism
Organism: Bifidobacterium longum
54 reactions and 46 genes.
The model file names no subsystems; reactions are grouped by the subsystem or pathway that their identifiers have in BiGG, VMH, KEGG or MetaCyc, so a group may be only a fragment of its pathway.

- XTP + H2O => XMP + PPi + 2 H+ in the cytosol. XTP pyrophosphohydrolase (EC 3.6.1.-, 3.6.1.19, 3.6.1.66), encoded by SDO64665.1.
- H2O + ATP + L-Glutamine + XMP => PPi + AMP + L-Glutamate + 3 H+ + GMP in the cytosol. Xanthosine-5'-phosphate:L-glutamine amido-ligase (AMP-forming) (EC 6.3.5.2), encoded by SDO55190.1 or SDO55190.1.
- GMP + H2O => Guanosine + Phosphate in the cytosol. Guanosine 5'-monophosphate phosphohydrolase (EC 3.1.3.5), encoded by SDO39535.1 or SDO57963.1 or SDO41325.1 or SDO41364.1 or SDO41131.1 or SDO41341.1.
- H2O + Guanosine <=> D-Ribose + Guanine in the cytosol. Guanosine ribohydrolase (EC 3.2.2.1, 3.2.2.8), encoded by SDO65430.1 or SDO43100.1.
- Xanthosine + H2O <=> D-Ribose + XAN in the cytosol. Xanthosine ribohydrolase (EC 3.2.2.1, 3.2.2.8), encoded by SDO65430.1 or SDO43100.1.
- H2O + Inosine <=> D-Ribose + HYXN in the cytosol. Inosine ribohydrolase (EC 3.2.2.1, 3.2.2.2, 3.2.2.8), encoded by SDO65430.1 or SDO43100.1.
- PRPP + HYXN => IMP + PPi + H+ in the cytosol. IMP:diphosphate phospho-D-ribosyltransferase (EC 2.4.2.8), encoded by SDO38404.1.
- GTP + L-Aspartate + IMP => Phosphate + GDP + 2 H+ + Adenylosuccinate in the cytosol. IMP:L-aspartate ligase (GDP-forming) (EC 6.3.4.4), encoded by SDO29303.1.
- Adenylosuccinate <=> Fumarate + AMP in the cytosol. N6-(1,2-dicarboxyethyl)AMP AMP-lyase (fumarate-forming) (EC 4.3.2.2), encoded by SDO40541.1 or SDO40541.1.
- SAICAR <=> H+ + Fumarate + AICAR in the cytosol. 1-(5'-Phosphoribosyl)-5-amino-4-(N-succinocarboxamide)-imidazole AMP-lyase (EC 4.3.2.2), encoded by SDO40541.1.
- AICAR + PPi + H+ <=> 5-Amino-4-imidazolecarboxyamide + PRPP in the cytosol. 1-(5'-Phosphoribosyl)-5-amino-4-imidazolecarboxamide:pyrophosphate phosphoribosyltransferase (EC 2.4.2.7), encoded by SDO49736.1.
- PRPP + Adenine => PPi + AMP + H+ in the cytosol. AMP:diphosphate phospho-D-ribosyltransferase (EC 2.4.2.7, 2.4.2.8), encoded by SDO49736.1.
- H2O + L-Glutamine + PRPP => 5-Phosphoribosylamine + PPi + L-Glutamate + H+ in the cytosol. 5-phosphoribosylamine:diphosphate phospho-alpha-D-ribosyltransferase (glutamate-amidating) (EC 2.4.2.14), encoded by SDO60226.1.
- ATP + Glycine + 5-Phosphoribosylamine => GAR + ADP + Phosphate + H+ in the cytosol. 5-Phospho-D-ribosylamine:glycine ligase (ADP-forming) (EC 6.3.4.13), encoded by SDO60271.1.
- 10-Formyltetrahydrofolate + GAR => H+ + Tetrahydrofolate + N-Formyl-GAR in the cytosol. 10-Formyltetrahydrofolate:5'-phosphoribosylglycinamide formyltransferase (EC 2.1.2.2), no gene assigned.
- 10-Formyltetrahydrofolate + AICAR <=> Tetrahydrofolate + FAICAR in the cytosol. 10-Formyltetrahydrofolate:5'-phosphoribosyl-5-amino-4-imidazolecarboxamide formyltransferase (EC 2.1.2.3), encoded by SDO49821.1.
- H2O + IMP <=> FAICAR in the cytosol. IMP 1,2-hydrolase (decyclizing) (EC 2.1.2.3, 3.5.4.10), encoded by SDO49821.1.
- N-Formyl-GAR + H2O + ATP + L-Glutamine => ADP + Phosphate + L-Glutamate + H+ + 5'-Phosphoribosylformylglycinamidine in the cytosol. 5'-Phosphoribosylformylglycinamide:L-glutamine amido-ligase (ADP-forming) (EC 6.3.5.3), encoded by SDO59880.1 and SDO59880.1.
- 5'-Phosphoribosylformylglycinamidine + ATP => AIR + ADP + Phosphate + H+ in the cytosol. 2-(Formamido)-N1-(5-phosphoribosyl)acetamidine cyclo-ligase (ADP-forming) (EC 6.3.3.1), encoded by SDO60245.1.
- ATP + H2CO3 + AIR => ADP + Phosphate + H+ + 5-phosphoribosyl-5-carboxyaminoimidazole in the cytosol. 5-amino-1-(5-phospho-D-ribosyl)imidazole:carbon-dioxide ligase (ADP-forming) (EC 6.3.4.18), encoded by SDO60734.1.
- 5-phosphoribosyl-5-carboxyaminoimidazole <=> 5'-Phosphoribosyl-4-carboxy-5-aminoimidazole in the cytosol. 5-carboxyamino-1-(5-phospho-D-ribosyl)imidazole carboxymutase (EC 5.4.99.18), encoded by SDO60748.1.
- 5'-Phosphoribosyl-4-carboxy-5-aminoimidazole + ATP + L-Aspartate => SAICAR + ADP + Phosphate + H+ in the cytosol. 1-(5-Phosphoribosyl)-5-amino-4-carboxyimidazole:L-aspartate ligase (ADP-forming) (EC 6.3.2.6), encoded by SDO59860.1.
- Guanine + PRPP => PPi + H+ + GMP in the cytosol. GMP:diphosphate 5-phospho-alpha-D-ribosyltransferase (EC 2.4.2.22, 2.4.2.7, 2.4.2.8), encoded by SDO38404.1.
- ATP + H+ + GMP <=> ADP + GDP in the cytosol. ATP:GMP phosphotransferase (EC 2.7.4.8), encoded by SDO42144.1.
- PRPP + XAN => PPi + H+ + XMP in the cytosol. XMP:pyrophosphate phosphoribosyltransferase (EC 2.4.2.22, 2.4.2.8), encoded by SDO53367.1.
- H2O + XMP => Phosphate + Xanthosine in the cytosol. Xanthosine 5'-phosphate phosphohydrolase (EC 3.1.3.5), encoded by SDO39535.1 or SDO57963.1 or SDO41325.1 or SDO41364.1 or SDO41131.1 or SDO41341.1.
- H2O + NAD + IMP <=> NADH + H+ + XMP in the cytosol. IMP:NAD+ oxidoreductase (EC 1.1.1.205), encoded by SDO39111.1 or SDO47246.1.
- H2O + IMP => Inosine + Phosphate in the cytosol. Inosine 5'-monophosphate phosphohydrolase (EC 3.1.3.5, 3.1.3.99), encoded by SDO41325.1 or SDO41364.1 or SDO41131.1 or SDO41341.1 or SDO39535.1 or SDO57963.1.
- Guanosine 3',5'-bis(diphosphate) + H2O => GDP + PPi in the cytosol. guanosine-3',5'-bis(diphosphate) 3'-diphosphohydrolase (EC 3.1.7.2), encoded by SDO46827.1.
- ITP + H2O => PPi + 2 H+ + IMP in the cytosol. Inosine 5'-triphosphate pyrophosphohydrolase (EC 3.6.1.-, 3.6.1.19, 3.6.1.8), encoded by SDO64665.1.
- ATP + AMP + H+ <=> 2 ADP in the cytosol. ATP:AMP phosphotransferase (EC 2.7.4.3), encoded by SDO36793.1.
- dGMP + H2O => Deoxyguanosine + Phosphate in the cytosol. 2'-Deoxyguanosine 5'-monophosphate phosphohydrolase (EC 3.1.3.5), encoded by SDO39535.1 or SDO57963.1 or SDO41325.1 or SDO41364.1 or SDO41131.1 or SDO41341.1.
- GTP + trdrd => H2O + dGTP + trdox in the cytosol. 2'-Deoxyguanosine 5'-triphosphate:oxydized-thioredoxin 2'-oxidoreductase (EC 1.17.4.2), encoded by SDO39714.1.
- dGTP + Pyruvate <=> dGDP + Phosphoenolpyruvate + H+ in the cytosol. dGTP:pyruvate 2-O-phosphotransferase (EC 2.7.1.40), encoded by SDO55649.1.
- Pyruvate + dATP <=> Phosphoenolpyruvate + H+ + dADP in the cytosol. dATP:pyruvate 2-O-phosphotransferase (EC 2.7.1.40), encoded by SDO55649.1.
- dAMP + ATP + H+ <=> ADP + dADP in the cytosol. ATP:dAMP phosphotransferase (EC 2.7.4.11, 2.7.4.3), encoded by SDO36793.1.
- ATP + H+ + dGMP <=> ADP + dGDP in the cytosol. ATP:(d)GMP phosphotransferase (EC 2.7.4.12, 2.7.4.8), encoded by SDO42144.1.
- H2O + AMP => Adenosine + Phosphate in the cytosol. Adenosine 5'-monophosphate phosphohydrolase (EC 3.1.3.5), encoded by SDO41325.1 or SDO41364.1 or SDO41131.1 or SDO41341.1.
- ATP + Adenosine => ADP + AMP + H+ in the cytosol. ATP:adenosine 5'-phosphotransferase (EC 2.7.1.20, 2.7.1.74), no gene assigned.
- AppppA + H2O <=> ATP + AMP + H+ in the cytosol. P1,P4-bis(5'-adenosyl)-tetraphosphate adenylohydrolase (EC 3.6.1.17, 3.6.1.61), encoded by SDO31274.1.
- ADPribose + H2O => AMP + 2 H+ + ribose-5-phosphate in the cytosol. ADPribose ribophosphohydrolase (EC 3.6.1.-, 3.6.1.13, 3.6.1.21), encoded by SDO55536.1 or SDO55627.1.
- ADP + trdrd => H2O + dADP + trdox in the cytosol. 2'-Deoxyadenosine 5'-diphosphate:oxidized-thioredoxin 2'-oxidoreductase (EC 1.17.4.1), encoded by SDO31579.1 and SDO31518.1 and SDO31542.1.
- Pyruvate + GTP => GDP + Phosphoenolpyruvate + H+ in the cytosol. GTP:pyruvate 2-O-phosphotransferase (EC 2.7.1.40), encoded by SDO55649.1.
- ATP + GTP => Guanosine 5'-triphosphate,3'-diphosphate + AMP + 2 H+ in the cytosol. ATP:GTP 3'-diphosphotransferase (EC 2.7.6.5), encoded by SDO46827.1 or SDO46175.1.
- ATP => cAMP + PPi + H+ in the cytosol. ATP diphosphate-lyase (cyclizing; 3',5'-cyclic-AMP-forming) (EC 4.6.1.1), encoded by SDO65490.1 or SDO65525.1.
- H2O + 2 H+ + Urea => CO2 + 2 NH3 in the cytosol. Urea amidohydrolase (EC 3.5.1.5), encoded by (SDO34258.1 and SDO34237.1) or (SDO34300.1 and SDO34275.1 and SDO34317.1 and SDO34334.1).
- 2',3'-Cyclic AMP + H2O => 3'-AMP + H+ in the cytosol. 2',3'-Cyclic AMP 3'-nucleotidohydrolase (EC 3.1.4.16), encoded by SDO41325.1 or SDO41364.1.
- 2',3'-Cyclic GMP + H2O => Gp + H+ in the cytosol. 2',3'-Cyclic GMP 3'-nucleotidohydrolase (EC 3.1.4.16), encoded by SDO41325.1 or SDO41364.1.
- H2O + dAMP => Deoxyadenosine + Phosphate in the cytosol. 2'-Deoxyadenosine 5'-monophosphate phosphohydrolase (EC 3.1.3.5), encoded by SDO39535.1 or SDO57963.1 or SDO41325.1 or SDO41364.1 or SDO41131.1 or SDO41341.1.
- GDP + trdrd => H2O + dGDP + trdox in the cytosol. 2'-Deoxyguanosine 5'-diphosphate:oxidized-thioredoxin 2'-oxidoreductase (EC 1.17.4.1), encoded by (SDO31579.1 and SDO31518.1 and SDO31542.1) or SDO63132.1.
- dITP + H2O => dIMP + PPi + 2 H+ in the cytosol. 2'-Deoxyinosine-5'-triphosphate pyrophosphohydrolase (EC 3.6.1.-, 3.6.1.19), encoded by SDO64665.1.
- ATP + trdrd => H2O + dATP + trdox in the cytosol. 2'-Deoxyadenosine 5'-triphosphate:oxydized-thioredoxin 2'-oxidoreductase (EC 1.17.4.2), encoded by SDO39714.1.
- 5-Hydroxy-2-oxo-4-ureido-2,5-dihydro-1H-imidazole-5-carboxylate => (R)-Allantoin + CO2 in the cytosol. rxn04457, no gene assigned.
- ATP + GDP => ADP + GTP in the cytosol. ATP:GDP phosphotransferase (EC 2.7.4.6), no gene assigned.